AGORA 1.03 Enterobacter cloacae EcWSU1: Exchange/demand reaction
Organism: Enterobacter cloacae EcWSU1
205 reactions and 104 genes.

1. Demand for ATP, Cytosolic (DM_atp_c_)
   ATP + H2O => ADP + H+ + phosphate  (cytosol)

2. DNA replication (dreplication)
   => DNA replication  (cytosol)
   Genes: g.23417.CDS.4369 and g.23417.CDS.3676 and (g.23417.CDS.300 or g.23417.CDS.3326) and unknown gene and g.23417.CDS.3486 and g.23417.CDS.2638 and g.23417.CDS.6 and g.23417.CDS.3478 and unknown genes and g.23417.CDS.4288 and g.23417.CDS.1101 and g.23417.CDS.3877 and g.23417.CDS.3079 and unknown genes and g.23417.CDS.992 and unknown gene and g.23417.CDS.137 and g.23417.CDS.157 and unknown gene and g.23417.CDS.1672 and g.23417.CDS.989

3. Protein biosynthesis (pbiosynthesis)
   => Protein biosynthesis  (cytosol)
   Genes: g.23417.CDS.3681 and g.23417.CDS.4308 and g.23417.CDS.1581 and g.23417.CDS.4255 and g.23417.CDS.3828 and g.23417.CDS.664 and (g.23417.CDS.4126 or g.23417.CDS.92) and g.23417.CDS.4176 and g.23417.CDS.4023 and g.23417.CDS.3219 and g.23417.CDS.4129 and g.23417.CDS.3683 and g.23417.CDS.3996 and g.23417.CDS.1657 and g.23417.CDS.95 and g.23417.CDS.4077 and unknown gene and g.23417.CDS.3916 and g.23417.CDS.813 and g.23417.CDS.4114 and g.23417.CDS.3773 and g.23417.CDS.4331 and g.23417.CDS.4474 and g.23417.CDS.1124 and g.23417.CDS.4368 and g.23417.CDS.3965 and g.23417.CDS.3544 and g.23417.CDS.2375 and g.23417.CDS.831 and g.23417.CDS.3466 and g.23417.CDS.3304 and g.23417.CDS.250 and g.23417.CDS.3947 and g.23417.CDS.1297 and g.23417.CDS.1310 and g.23417.CDS.4156 and g.23417.CDS.4213 and g.23417.CDS.3344 and g.23417.CDS.248 and g.23417.CDS.3247 and g.23417.CDS.4466 and g.23417.CDS.1387 and g.23417.CDS.153 and g.23417.CDS.3446 and g.23417.CDS.3677 and g.23417.CDS.4089 and g.23417.CDS.3776 and g.23417.CDS.24 and g.23417.CDS.3229 and g.23417.CDS.4055 and (g.23417.CDS.4380 or g.23417.CDS.845) and g.23417.CDS.2730 and g.23417.CDS.3200 and g.23417.CDS.120 and g.23417.CDS.106 and g.23417.CDS.465 and g.23417.CDS.3817 and g.23417.CDS.4244 and unknown gene and g.23417.CDS.3814 and g.23417.CDS.283 and g.23417.CDS.3812 and g.23417.CDS.3119 and g.23417.CDS.3726 and g.23417.CDS.3291 and g.23417.CDS.3024 and g.23417.CDS.2791 and g.23417.CDS.897 and g.23417.CDS.858 and g.23417.CDS.1036 and g.23417.CDS.98 and g.23417.CDS.1183 and g.23417.CDS.729 and g.23417.CDS.1984 and g.23417.CDS.1862 and g.23417.CDS.1916 and unknown gene

4. RNA transcription (rtranscription)
   => RNA transcription  (cytosol)
   Genes: g.23417.CDS.3016 and g.23417.CDS.3455 and unknown gene and g.23417.CDS.3496 and g.23417.CDS.3551 and g.23417.CDS.1022 and g.23417.CDS.3751 and g.23417.CDS.203 and unknown gene and g.23417.CDS.3768 and g.23417.CDS.593 and g.23417.CDS.863 and g.23417.CDS.4396

Boundary reactions, cytosol, leaves the system: 2-(Hydroxymethyl)phenol; 4-Hydroxy-benzyl alcohol; 5-deoxyribose; 5-Methylthio-D-ribose; glycolaldehyde; 5-Deoxyadenosine; L-homocysteine.

Boundary reactions, cytosol, both ways: 4,5-dihydroxy-2,3-pentanedione; Produced biomass.

Boundary reactions, extracellular space, both ways: (S)-propane-1,2-diol; meso-2,6-Diaminoheptanedioate; 2-Dehydro-3-deoxy-D-gluconate; (3,4-dihydroxyphenyl)acetate; L-dopa; 3-Hydroxyphenylacetate; 3-methyl-2-oxopentanoate; 4-Aminobenzoate; 4-hydroxybenzoate; (4-hydroxyphenyl)acetaldehyde; 5-hydroxy-L-tryptophan; 5-Methylthioadenosine; L-cysteate(1-); acetate; acetaldehyde; N-acetyl-D-glucosamine; (R)-Acetoin; Adenosine; Adenosylcobalamin; 2-Oxoglutarate; D-alanine; L-alanine; L-alanyl-L-aspartate; L-alanyl-L-glutamine; L-alanyl-L-glutamate; L-alanylglycine; L-alanyl-L-histidine; L-alanyl-L-leucine; L-alanyl-L-threonine; Allantoin; L-arabinose; Arbutin; L-argininium(1+); L-asparagine; arsenite; arsenate; L-aspartate(1-); (R)-3-hydroxybutyrate; R R 2 3 Butanediol; butanesulfonate; calcium(2+); Cob(I)alamin; Cob(II)alamin; Cadmium; cellobiose; L-cysteinylglycine; Choline; Citrate; Chloride; carbon dioxide; Co2+; cytosine; Cu2+; L-cysteine; Cytidine; 2-deoxyadenosine; Deoxycytidine; Deoxyguanosine; Diacetyl; Deoxyinosine; dopaminium(1+); 2-deoxy-D-ribose; Deoxyuridine; ethanesulfonate; ethanol; Fe2+; Fe3+; Ferrichrome; Formate; D-Fructose; L-Fucose 1-phosphate; Fumarate; D-Glucose 6-phosphate; D-Galactose; D-Galactarate; D-Galactonate; galactitol; D-Galacturonate; D-Glucosamine; glycolaldehyde; D-glucose; D-gluconate; D-glucarate(2-); D-glucuronate; L-glutamine; L-glutamate(1-); Glycine; Glycyl-L-asparagine; Glycyl-L-aspartate; glycine betaine; Glycerol; Glycerol 3-phosphate; Gly-Cys; Glycyl-L-glutamine; Glycyl-L-glutamate; Glycylleucine; Glycyl-L-methionine; Glycylphenylalanine; Glycylproline; Glycyl-L-tyrosine; Guanosine; Reduced glutathione; Guanine; proton; Hydrogen; Water; Hydrogen sulfide; Hexadecanoate (n-C16:0); hexanesulfonate; Hg2+; L-histidine; histamium; Hypoxanthine; L-isoleucine; Inosine; Isethionic acid; potassium; (R)-lactate; (S)-lactate; Lactose; L-leucine; L-lysinium(1+); (S)-malate(2-); Maltose; Maltohexaose; maltotriose; D-Mannose; D-Mannose 6-phosphate; Melibiose; D-Methionine; L-methionine; L-methionyl-L-alanine; L-methionine-R-sulfoxide; L-Methionine Sulfoxide; magnesium; Mn2+; D-Mannitol; 3-(n-Morpholino)Propanesulfonic Acid; methanesulfonate; Sodium; Nicotinate; Ammonium; nickel; NMN; Nitrite; Nitrate; O2; octadecanoate (n-C18:0); Ornithine; Lead.

Boundary reactions, extracellular space, both ways: L-phenylalanine; hydrogenphosphate; (R)-Pantothenate; propionate; Diphosphate; Phenylpropanoate; L-proline; Putrescine; Pyridoxamine; Pyridoxal; Pyridoxine; Raffinose; D-ribose; L-Rhamnose; Salicin; D-glucitol; D-serine; L-serine; sulfate; Spermidine; serotonin(1+); Succinate; Sucrose; sulfoacetate; Taurine; Thiamin; L-threonine; Thymidine; Trehalose; L-tryptophan; tryptaminium; thiosulfate(2-); tetradecanoate (n-C14:0); tyraminium; L-tyrosine; uracil; Urea; Uridine; L-valine; xanthosine; aldehydo-D-xylose; Zinc.

Genes: g.23417.CDS.4369, g.23417.CDS.3676, g.23417.CDS.300, g.23417.CDS.3326, g.23417.CDS.3486, g.23417.CDS.2638, g.23417.CDS.6, g.23417.CDS.3478, g.23417.CDS.4288, g.23417.CDS.1101, g.23417.CDS.3877, g.23417.CDS.3079, g.23417.CDS.992, g.23417.CDS.137, g.23417.CDS.157, g.23417.CDS.1672, g.23417.CDS.989, g.23417.CDS.3681, g.23417.CDS.4308, g.23417.CDS.1581, g.23417.CDS.4255, g.23417.CDS.3828, g.23417.CDS.664, g.23417.CDS.4126, g.23417.CDS.92, g.23417.CDS.4176, g.23417.CDS.4023, g.23417.CDS.3219, g.23417.CDS.4129, g.23417.CDS.3683, g.23417.CDS.3996, g.23417.CDS.1657, g.23417.CDS.95, g.23417.CDS.4077, g.23417.CDS.3916, g.23417.CDS.813, g.23417.CDS.4114, g.23417.CDS.3773, g.23417.CDS.4331, g.23417.CDS.4474, g.23417.CDS.1124, g.23417.CDS.4368, g.23417.CDS.3965, g.23417.CDS.3544, g.23417.CDS.2375, g.23417.CDS.831, g.23417.CDS.3466, g.23417.CDS.3304, g.23417.CDS.250, g.23417.CDS.3947, g.23417.CDS.1297, g.23417.CDS.1310, g.23417.CDS.4156, g.23417.CDS.4213, g.23417.CDS.3344, g.23417.CDS.248, g.23417.CDS.3247, g.23417.CDS.4466, g.23417.CDS.1387, g.23417.CDS.153, g.23417.CDS.3446, g.23417.CDS.3677, g.23417.CDS.4089, g.23417.CDS.3776, g.23417.CDS.24, g.23417.CDS.3229, g.23417.CDS.4055, g.23417.CDS.4380, g.23417.CDS.845, g.23417.CDS.2730, g.23417.CDS.3200, g.23417.CDS.120, g.23417.CDS.106, g.23417.CDS.465, g.23417.CDS.3817, g.23417.CDS.4244, g.23417.CDS.3814, g.23417.CDS.283, g.23417.CDS.3812, g.23417.CDS.3119, g.23417.CDS.3726, g.23417.CDS.3291, g.23417.CDS.3024, g.23417.CDS.2791, g.23417.CDS.897, g.23417.CDS.858, g.23417.CDS.1036, g.23417.CDS.98, g.23417.CDS.1183, g.23417.CDS.729, g.23417.CDS.1984, g.23417.CDS.1862, g.23417.CDS.1916, g.23417.CDS.3016, g.23417.CDS.3455, g.23417.CDS.3496, g.23417.CDS.3551, g.23417.CDS.1022, g.23417.CDS.3751, g.23417.CDS.203, g.23417.CDS.3768, g.23417.CDS.593, g.23417.CDS.863, g.23417.CDS.4396